One subsystem of Path2Models BMID000000140500, a genome-scale metabolic model of Bacillus cereus var. anthracis (strain CI): 9 reactions and 16 genes.
The model assigns no subsystems; reactions are grouped by the KEGG pathway of their KEGG reaction, so a group may be only a fragment of its pathway. Arrows are two-way because the pipeline did not curate directions.

reaction | equation | compartment | EC | gene rule | PMID
R07765 | H(+) + NADH(2-) + (2E)-Octadecenoyl-[acp] <-> Octadecanoyl-[acyl-carrier protein] + NAD(+) | intracellular | 1.3.1.93 | BACI_c12570 | -
R07764 | H2O + (2E)-Octadecenoyl-[acp] <-> 3-Hydroxyoctadecanoyl-[acp] | intracellular | 4.2.1.134 | BACI_c28650 or BACI_c52600 | -
R07763 | H(+) + 3-Oxostearoyl-[acp] + NADPH <-> 3-Hydroxyoctadecanoyl-[acp] + NADP(+) | intracellular | 1.1.1.100 | BACI_c02100 or BACI_c19340 or BACI_c32820 or BACI_c33420 or BACI_c34990 or BACI_c37360 or BACI_c38040 or BACI_c46210 | -
R07759 | H(+) + 3-oxooctadecanoyl-CoA(4-) + NADPH <-> 3-hydroxyoctadecanoyl-CoA(4-) + NADP(+) | intracellular | 1.1.1.-, 1.1.1.211, 1.1.1.330 | BACI_c02100 or BACI_c19340 or BACI_c32820 or BACI_c33420 or BACI_c34990 or BACI_c37360 or BACI_c38040 or BACI_c46210 | -
R07760 | H2O + trans-2-octadecenoyl-CoA(4-) <-> 3-hydroxyoctadecanoyl-CoA(4-) | intracellular | 4.2.1.-, 4.2.1.134, 4.2.1.17, 4.2.1.74 | - | -
R07762 | CO(2) + 3-Oxostearoyl-[acp] + holo-[acyl-carrier protein] <-> carboxyacetyl-[acyl-carrier protein] + palmitoyl-[acyl-carrier protein] | intracellular | 2.3.1.179, 2.3.1.199, 2.3.1.41 | BACI_c12110 | -
Palmitoyl-CoA hydrolase | H2O + palmitoyl-CoA <-> H(+) + palmitate + CoA | intracellular | 3.1.2.2, 3.1.2.22 | BACI_c11280 or BACI_c45180 | -
Stearoyl-CoA hydrolase | H2O + stearoyl-CoA(4-) <-> H(+) + CoA + stearate | intracellular | 3.1.2.2, 3.1.2.20 | - | -
steroyl-CoA,hydrogen-donor:oxygen oxidoreductase | 2 H(+) + 2 ferrocytochrome b5 + stearoyl-CoA(4-) + dioxygen <-> 2 ferricytochrome b5 + 2 H2O + oleoyl-CoA(4-) | intracellular | 1.14.19.1 | MetaCyc_GHO7_401_MONOMER or MetaCyc_GHO7_2891_MONOMER | -

Subsystem: Biosynthesis of unsaturated fatty acids